Transport, periplasmatic in Escherichia coli 4 1 47FAA (part 5 of 6)
Subsystem of AGORA2 Escherichia coli 4 1 47FAA, a genome-scale metabolic model of Escherichia coli 4 1 47FAA, version 2.01. It holds 1141 reactions.

- D-Mannitol [periplasm] + Phosphoenolpyruvate [cytosol] → D-Mannitol 1-phosphate [cytosol] + Pyruvate [cytosol]. mannitol transport via PEP:Pyr PTS, periplasmatic, no gene assigned.
- 3-(n-Morpholino)Propanesulfonic Acid [extracellular space] ⇌ 3-(n-Morpholino)Propanesulfonic Acid [periplasm]. 3-(n-Morpholino)Propanesulfonic Acid diffusion extracellular to periplasm, no gene assigned.
- ATP [cytosol] + H2O [cytosol] + 3-(n-Morpholino)Propanesulfonic Acid [periplasm] → ADP [cytosol] + H+ [cytosol] + 3-(n-Morpholino)Propanesulfonic Acid [cytosol] + phosphate [cytosol]. MOPS transport via ABC system, periplasmatic, no gene assigned.
- Menaquinone 7 [cytosol] → Menaquinone 7 [periplasm]. Menaquinone 7 secretion, periplasmatic, no gene assigned.
- Menaquinone 7 [extracellular space] ⇌ Menaquinone 7 [periplasm]. Menaquinone 7 diffusion extracellular to periplasm, no gene assigned.
- Morphine 3-Glucuronide [extracellular space] ⇌ Morphine 3-Glucuronide [periplasm]. Morphine 3-Glucuronide diffusion extracellular to periplasm, no gene assigned.
- H+ [periplasm] + Morphine 3-Glucuronide [periplasm] → H+ [cytosol] + Morphine 3-Glucuronide [cytosol]. Glucuronate transport in via proton symport Morphine 3-Glucuronide, periplasmatic, no gene assigned.
- Morphine 6-Glucuronide [extracellular space] ⇌ Morphine 6-Glucuronide [periplasm]. Morphine 6-Glucuronide diffusion extracellular to periplasm, no gene assigned.
- H+ [periplasm] + Morphine 6-Glucuronide [periplasm] → H+ [cytosol] + Morphine 6-Glucuronide [cytosol]. Glucuronate transport in via proton symport Morphine 6-Glucuronide, periplasmatic, no gene assigned.
- Morphine [cytosol] → Morphine [periplasm]. beta-glucuronidase reaction product export Morphine, periplasmatic, no gene assigned.
- Morphine [extracellular space] ⇌ Morphine [periplasm]. Morphine diffusion extracellular to periplasm, no gene assigned.
- methanesulfonate [extracellular space] ⇌ methanesulfonate [periplasm]. methanesulfonate diffusion extracellular to periplasm, no gene assigned.
- ATP [cytosol] + H2O [cytosol] + methanesulfonate [periplasm] → ADP [cytosol] + H+ [cytosol] + methanesulfonate [cytosol] + phosphate [cytosol]. methanesulfonate transport via ABC system (periplasm), periplasmatic, no gene assigned.
- 5-Methyltetrahydrofolate [cytosol] → 5-Methyltetrahydrofolate [periplasm]. Transport of Thf, Extracellular , periplasmatic, no gene assigned.
- Metronidazole Beta-D-Glucuronide [extracellular space] ⇌ Metronidazole Beta-D-Glucuronide [periplasm]. Metronidazole Beta-D-Glucuronide diffusion extracellular to periplasm, no gene assigned.
- H+ [periplasm] + Metronidazole Beta-D-Glucuronide [periplasm] → H+ [cytosol] + Metronidazole Beta-D-Glucuronide [cytosol]. Glucuronate transport in via proton symport Metronidazole Beta-D-Glucuronide, periplasmatic, no gene assigned.
- Metronidazole [cytosol] → Metronidazole [periplasm]. beta-glucuronidase reaction product export Metronidazole, periplasmatic, no gene assigned.
- Metronidazole [extracellular space] ⇌ Metronidazole [periplasm]. Metronidazole diffusion extracellular to periplasm, no gene assigned.
- Sodium [extracellular space] ⇌ Sodium [periplasm]. Sodium diffusion extracellular to periplasm, no gene assigned.
- H+ [cytosol] + Nicotinate [cytosol] ⇌ H+ [periplasm] + Nicotinate [periplasm]. Nicotinic acid transport by proton symport reversible, periplasmatic, no gene assigned.
- Nicotinate [extracellular space] ⇌ Nicotinate [periplasm]. Nicotinate diffusion extracellular to periplasm, no gene assigned.
- H+ [periplasm] + Sodium [cytosol] ⇌ H+ [cytosol] + Sodium [periplasm]. Sodium Proton Antiporter (H:Na Is 1:1), periplasmatic, no gene assigned.
- H+ [cytosol] + Nicotinamide [cytosol] ⇌ H+ [periplasm] + Nicotinamide [periplasm]. Nicotinamide transport by proton symport reversible, periplasmatic, no gene assigned.
- Nicotinamide [extracellular space] ⇌ Nicotinamide [periplasm]. Nicotinamide diffusion extracellular to periplasm, no gene assigned.
- Nitrosochloramphenicol [extracellular space] ⇌ Nitrosochloramphenicol [periplasm]. Nitrosochloramphenicol diffusion extracellular to periplasm, no gene assigned.
- Ammonium [periplasm] ⇌ Ammonium [cytosol]. Transport of Ammonium ion, periplasmatic, no gene assigned.
- Ammonium [extracellular space] ⇌ Ammonium [periplasm]. Ammonium diffusion extracellular to periplasm, no gene assigned.
- NMN [extracellular space] ⇌ NMN [periplasm]. NMN diffusion extracellular to periplasm, no gene assigned.
- NMN [periplasm] → NMN [cytosol]. NMN permease, periplasmatic, no gene assigned.
- Nitrite [extracellular space] ⇌ Nitrite [periplasm]. Nitrite diffusion extracellular to periplasm, no gene assigned.
- H+ [periplasm] + Nitrite [periplasm] → H+ [cytosol] + Nitrite [cytosol]. nitrite transport in via proton symport, irreversible, periplasmatic, no gene assigned.
- Nitrite [cytosol] + Nitrate [periplasm] → Nitrite [periplasm] + Nitrate [cytosol]. nitrate transport in via nitrite antiport, periplasmatic, no gene assigned.
- Nitrate [extracellular space] ⇌ Nitrate [periplasm]. Nitrate diffusion extracellular to periplasm, no gene assigned.
- ATP [cytosol] + H2O [cytosol] + Nitrate [periplasm] → ADP [cytosol] + H+ [cytosol] + Nitrate [cytosol] + phosphate [cytosol]. nitrate transport via ABC system, periplasmatic (EC 3.6.3.26), no gene assigned.
- Nisoldipine (M5) Glucuronide [extracellular space] ⇌ Nisoldipine (M5) Glucuronide [periplasm]. Nisoldipine (M5) Glucuronide diffusion extracellular to periplasm, no gene assigned.
- H+ [periplasm] + Nisoldipine (M5) Glucuronide [periplasm] → H+ [cytosol] + Nisoldipine (M5) Glucuronide [cytosol]. Glucuronate transport in via proton symport Nisoldipine (M5) Glucuronide, periplasmatic, no gene assigned.
- Nisoldipine (M5) [cytosol] → Nisoldipine (M5) [periplasm]. beta-glucuronidase reaction product export Nisoldipine (M5), periplasmatic, no gene assigned.
- Nisoldipine (M5) [extracellular space] ⇌ Nisoldipine (M5) [periplasm]. Nisoldipine (M5) diffusion extracellular to periplasm, no gene assigned.
- Norverapamil Glucuronide [extracellular space] ⇌ Norverapamil Glucuronide [periplasm]. Norverapamil Glucuronide diffusion extracellular to periplasm, no gene assigned.
- H+ [periplasm] + Norverapamil Glucuronide [periplasm] → H+ [cytosol] + Norverapamil Glucuronide [cytosol]. Glucuronate transport in via proton symport Norverapamil Glucuronide, periplasmatic, no gene assigned.
- Norverapamil [extracellular space] ⇌ Norverapamil [periplasm]. Norverapamil diffusion extracellular to periplasm, no gene assigned.
- Nitrazepam, Benzalin, Neozepam [extracellular space] ⇌ Nitrazepam, Benzalin, Neozepam [periplasm]. Nitrazepam, Benzalin, Neozepam diffusion extracellular to periplasm, no gene assigned.
- N-Hydroxylated Phenacetin Glucuronide [extracellular space] ⇌ N-Hydroxylated Phenacetin Glucuronide [periplasm]. N-Hydroxylated Phenacetin Glucuronide diffusion extracellular to periplasm, no gene assigned.
- N-Hydroxylated Phenacetin Glucuronide [periplasm] + H+ [periplasm] → N-Hydroxylated Phenacetin Glucuronide [cytosol] + H+ [cytosol]. Glucuronate transport in via proton symport N-Hydroxylated Phenacetin Glucuronide, periplasmatic, no gene assigned.
- N-Hydroxylated Phenacetin [cytosol] → N-Hydroxylated Phenacetin [periplasm]. beta-glucuronidase reaction product export N-Hydroxylated Phenacetin, periplasmatic, no gene assigned.
- N-Hydroxylated Phenacetin [extracellular space] ⇌ N-Hydroxylated Phenacetin [periplasm]. N-Hydroxylated Phenacetin diffusion extracellular to periplasm, no gene assigned.
- O2 [periplasm] → O2 [cytosol]. O2 transport in via diffusion, periplasmatic, no gene assigned.
- O2 [extracellular space] ⇌ O2 [periplasm]. O2 diffusion extracellular to periplasm, no gene assigned.
- octadecanoate (n-C18:0) [extracellular space] ⇌ octadecanoate (n-C18:0) [periplasm]. octadecanoate (n-C18:0) diffusion extracellular to periplasm, no gene assigned.
- H+ [periplasm] + octadecanoate (n-C18:0) [periplasm] → H+ [cytosol] + octadecanoate (n-C18:0) [cytosol]. Octadecanoate transport via proton symport, periplasmatic, no gene assigned.
- O-Desmethylepigalantamine Glucuronide [extracellular space] ⇌ O-Desmethylepigalantamine Glucuronide [periplasm]. O-Desmethylepigalantamine Glucuronide diffusion extracellular to periplasm, no gene assigned.
- H+ [periplasm] + O-Desmethylepigalantamine Glucuronide [periplasm] → H+ [cytosol] + O-Desmethylepigalantamine Glucuronide [cytosol]. Glucuronate transport in via proton symport O-Desmethylepigalantamine Glucuronide, periplasmatic, no gene assigned.
- O-Desmethylepigalantamine [cytosol] → O-Desmethylepigalantamine [periplasm]. beta-glucuronidase reaction product export O-Desmethylepigalantamine, periplasmatic, no gene assigned.
- O-Desmethylepigalantamine [extracellular space] ⇌ O-Desmethylepigalantamine [periplasm]. O-Desmethylepigalantamine diffusion extracellular to periplasm, no gene assigned.
- O-Desmethylgalantamine Glucuronide [extracellular space] ⇌ O-Desmethylgalantamine Glucuronide [periplasm]. O-Desmethylgalantamine Glucuronide diffusion extracellular to periplasm, no gene assigned.
- H+ [periplasm] + O-Desmethylgalantamine Glucuronide [periplasm] → H+ [cytosol] + O-Desmethylgalantamine Glucuronide [cytosol]. Glucuronate transport in via proton symport O-Desmethylgalantamine Glucuronide, periplasmatic, no gene assigned.
- O-Desmethylgalantamine [cytosol] → O-Desmethylgalantamine [periplasm]. beta-glucuronidase reaction product export O-Desmethylgalantamine, periplasmatic, no gene assigned.
- O-Desmethylgalantamine [extracellular space] ⇌ O-Desmethylgalantamine [periplasm]. O-Desmethylgalantamine diffusion extracellular to periplasm, no gene assigned.
- Etravarine Monohydroxylated Glucuronide (M7) [extracellular space] ⇌ Etravarine Monohydroxylated Glucuronide (M7) [periplasm]. Etravarine Monohydroxylated Glucuronide (M7) diffusion extracellular to periplasm, no gene assigned.
- H+ [periplasm] + Etravarine Monohydroxylated Glucuronide (M7) [periplasm] → H+ [cytosol] + Etravarine Monohydroxylated Glucuronide (M7) [cytosol]. Glucuronate transport in via proton symport Etravarine Monohydroxylated Glucuronide (M7), periplasmatic, no gene assigned.
- Etravarine Monohydroxylated (M1, M2, M3) [cytosol] → Etravarine Monohydroxylated (M1, M2, M3) [periplasm]. beta-glucuronidase reaction product export Etravarine Monohydroxylated (M1  M2  M3), periplasmatic, no gene assigned.
- Etravarine Monohydroxylated (M1, M2, M3) [extracellular space] ⇌ Etravarine Monohydroxylated (M1, M2, M3) [periplasm]. Etravarine Monohydroxylated (M1, M2, M3) diffusion extracellular to periplasm, no gene assigned.
- Phenobarbital O-Glucuronide [extracellular space] ⇌ Phenobarbital O-Glucuronide [periplasm]. Phenobarbital O-Glucuronide diffusion extracellular to periplasm, no gene assigned.
- H+ [periplasm] + Phenobarbital O-Glucuronide [periplasm] → H+ [cytosol] + Phenobarbital O-Glucuronide [cytosol]. Glucuronate transport in via proton symport Phenobarbital O-Glucuronide, periplasmatic, no gene assigned.
- P-Hydroxyphenobarbital [cytosol] → P-Hydroxyphenobarbital [periplasm]. beta-glucuronidase reaction product export P-Hydroxyphenobarbital, periplasmatic, no gene assigned.
- P-Hydroxyphenobarbital [extracellular space] ⇌ P-Hydroxyphenobarbital [periplasm]. P-Hydroxyphenobarbital diffusion extracellular to periplasm, no gene assigned.
- phenylacetate [extracellular space] ⇌ phenylacetate [periplasm]. phenylacetate diffusion extracellular to periplasm, no gene assigned.
- H+ [periplasm] + phenylacetate [periplasm] ⇌ H+ [cytosol] + phenylacetate [cytosol]. phenylacetate transport in via proton symporter, periplasmatic, no gene assigned.
- Lead [extracellular space] ⇌ Lead [periplasm]. Lead diffusion extracellular to periplasm, no gene assigned.
- ATP [cytosol] + H2O [cytosol] + Lead [cytosol] → ADP [cytosol] + H+ [cytosol] + Lead [periplasm] + phosphate [cytosol]. Lead (Pb+2) ABC transporter, periplasmatic, no gene assigned.
- p-Cresol [extracellular space] ⇌ p-Cresol [periplasm]. p-Cresol diffusion extracellular to periplasm, no gene assigned.
- H+ [periplasm] + p-Cresol [periplasm] ⇌ H+ [cytosol] + p-Cresol [cytosol]. p-cresol transport via proton symport, periplasmatic, no gene assigned.
- Protoheme [extracellular space] ⇌ Protoheme [periplasm]. Protoheme diffusion extracellular to periplasm, no gene assigned.
- ATP [cytosol] + H2O [cytosol] + Protoheme [periplasm] → ADP [cytosol] + H+ [cytosol] + Protoheme [cytosol] + phosphate [cytosol]. Heme transport via ABC system, periplasmatic, no gene assigned.
- L-phenylalanine [extracellular space] ⇌ L-phenylalanine [periplasm]. L-phenylalanine diffusion extracellular to periplasm, no gene assigned.
- H+ [periplasm] + L-phenylalanine [periplasm] → H+ [cytosol] + L-phenylalanine [cytosol]. L-phenylalanine transport via proton symport, periplasmatic, no gene assigned.
- L-phenylalanine [periplasm] ⇌ L-phenylalanine [cytosol]. Transport of L-Phenylalanine  via Diffusion, periplasmatic, no gene assigned.
- 3-(3-Hydroxyphenyl)Propionate Glucuronide [extracellular space] ⇌ 3-(3-Hydroxyphenyl)Propionate Glucuronide [periplasm]. 3-(3-Hydroxyphenyl)Propionate Glucuronide diffusion extracellular to periplasm, no gene assigned.
- H+ [periplasm] + 3-(3-Hydroxyphenyl)Propionate Glucuronide [periplasm] → H+ [cytosol] + 3-(3-Hydroxyphenyl)Propionate Glucuronide [cytosol]. Glucuronate transport in via proton symport 3-(3-Hydroxyphenyl)Propionate Glucuronide, periplasmatic, no gene assigned.
- p-hydroxyphenylpropionic acid [cytosol] → p-hydroxyphenylpropionic acid [periplasm]. beta-glucuronidase reaction product export 3-(3-hydroxyphenyl)propionate, periplasmatic, no gene assigned.
- p-hydroxyphenylpropionic acid [extracellular space] ⇌ p-hydroxyphenylpropionic acid [periplasm]. p-hydroxyphenylpropionic acid diffusion extracellular to periplasm, no gene assigned.
- Phenacetin Glucuronide [extracellular space] ⇌ Phenacetin Glucuronide [periplasm]. Phenacetin Glucuronide diffusion extracellular to periplasm, no gene assigned.
- H+ [periplasm] + Phenacetin Glucuronide [periplasm] → H+ [cytosol] + Phenacetin Glucuronide [cytosol]. Glucuronate transport in via proton symport Phenacetin Glucuronide, periplasmatic, no gene assigned.
- Pimelate [extracellular space] ⇌ Pimelate [periplasm]. Pimelate diffusion extracellular to periplasm, no gene assigned.
- Pimelate [periplasm] ⇌ Pimelate [cytosol]. pimelate transport via diffusion, reversible, periplasmatic, no gene assigned.
- ATP [cytosol] + H2O [cytosol] + phosphate [periplasm] → ADP [cytosol] + H+ [cytosol] + 2 phosphate [cytosol]. phosphate transport via ABC system, periplasmatic, no gene assigned.
- H+ [periplasm] + phosphate [periplasm] → H+ [cytosol] + phosphate [cytosol]. PIt6b irreversible, periplasmatic, no gene assigned.
- 3 Sodium [periplasm] + phosphate [periplasm] → 3 Sodium [cytosol] + phosphate [cytosol]. PIt7ir, periplasmatic, no gene assigned.
- phosphate [extracellular space] ⇌ phosphate [periplasm]. hydrogenphosphate diffusion extracellular to periplasm, no gene assigned.
- (R)-Pantothenate [extracellular space] ⇌ (R)-Pantothenate [periplasm]. (R)-Pantothenate diffusion extracellular to periplasm, no gene assigned.
- Sodium [periplasm] + (R)-Pantothenate [periplasm] → Sodium [cytosol] + (R)-Pantothenate [cytosol]. Pantothenate sodium symporter, periplasmatic, no gene assigned.
- H+ [cytosol] + Propionate [cytosol] ⇌ H+ [periplasm] + Propionate [periplasm]. Propionate transport via proton symport reversible, periplasmatic, no gene assigned.
- Propionate [extracellular space] ⇌ Propionate [periplasm]. propionate diffusion extracellular to periplasm, no gene assigned.
- H+ [cytosol] + Diphosphate [cytosol] → H+ [periplasm] + Diphosphate [periplasm]. Diphosphate export via proton symport, periplasmatic, no gene assigned.
- Diphosphate [extracellular space] ⇌ Diphosphate [periplasm]. Diphosphate diffusion extracellular to periplasm, no gene assigned.
- Phenylpropanoate [extracellular space] ⇌ Phenylpropanoate [periplasm]. Phenylpropanoate diffusion extracellular to periplasm, no gene assigned.
- H+ [periplasm] + Phenylpropanoate [periplasm] ⇌ H+ [cytosol] + Phenylpropanoate [cytosol]. 3-phenylpropionate transport via proton symport, reversible, periplasmatic, no gene assigned.
- Probenecid Acyl Beta-D-Glucuronide [extracellular space] ⇌ Probenecid Acyl Beta-D-Glucuronide [periplasm]. Probenecid Acyl Beta-D-Glucuronide diffusion extracellular to periplasm, no gene assigned.
- H+ [periplasm] + Probenecid Acyl Beta-D-Glucuronide [periplasm] → H+ [cytosol] + Probenecid Acyl Beta-D-Glucuronide [cytosol]. Glucuronate transport in via proton symport Probenecid Acyl Beta-D-Glucuronide, periplasmatic, no gene assigned.
- Probenecid [cytosol] → Probenecid [periplasm]. beta-glucuronidase reaction product export Probenecid, periplasmatic, no gene assigned.
- Probenecid [extracellular space] ⇌ Probenecid [periplasm]. Probenecid diffusion extracellular to periplasm, no gene assigned.
- Prontosil Glucuronide [extracellular space] ⇌ Prontosil Glucuronide [periplasm]. Prontosil Glucuronide diffusion extracellular to periplasm, no gene assigned.
- H+ [periplasm] + Prontosil Glucuronide [periplasm] → H+ [cytosol] + Prontosil Glucuronide [cytosol]. Glucuronate transport in via proton symport Prontosil Glucuronide, periplasmatic, no gene assigned.
- Prontosil [cytosol] → Prontosil [periplasm]. beta-glucuronidase reaction product export Prontosil, periplasmatic, no gene assigned.
- Prontosil [extracellular space] ⇌ Prontosil [periplasm]. Prontosil diffusion extracellular to periplasm, no gene assigned.
- Propranolol Glucuronide [extracellular space] ⇌ Propranolol Glucuronide [periplasm]. Propranolol Glucuronide diffusion extracellular to periplasm, no gene assigned.
- H+ [periplasm] + Propranolol Glucuronide [periplasm] → H+ [cytosol] + Propranolol Glucuronide [cytosol]. Glucuronate transport in via proton symport Propranolol Glucuronide, periplasmatic, no gene assigned.
- Propranolol [cytosol] → Propranolol [periplasm]. beta-glucuronidase reaction product export Propranolol, periplasmatic, no gene assigned.
- Propranolol [extracellular space] ⇌ Propranolol [periplasm]. Propranolol diffusion extracellular to periplasm, no gene assigned.
- L-proline [extracellular space] ⇌ L-proline [periplasm]. L-proline diffusion extracellular to periplasm, no gene assigned.
- L-proline [periplasm] ⇌ L-proline [cytosol]. Transport of Proline via Pat4, periplasmatic, no gene assigned.
- ATP [cytosol] + H2O [cytosol] + L-proline [periplasm] → ADP [cytosol] + H+ [cytosol] + phosphate [cytosol] + L-proline [cytosol]. L-proline transport via ABC system, periplasmatic, no gene assigned.
- H+ [periplasm] + L-proline [periplasm] → H+ [cytosol] + L-proline [cytosol]. L proline transport in via proton symport, periplasmatic, no gene assigned.
- Sodium [periplasm] + L-proline [periplasm] → Sodium [cytosol] + L-proline [cytosol]. Na+/Proline-L Symporter, periplasmatic, no gene assigned.
- Paroxetine Mii Glucuronide [extracellular space] ⇌ Paroxetine Mii Glucuronide [periplasm]. Paroxetine Mii Glucuronide diffusion extracellular to periplasm, no gene assigned.
- H+ [periplasm] + Paroxetine Mii Glucuronide [periplasm] → H+ [cytosol] + Paroxetine Mii Glucuronide [cytosol]. Glucuronate transport in via proton symport Paroxetine Mii Glucuronide, periplasmatic, no gene assigned.
- Paroxetine Mii [cytosol] → Paroxetine Mii [periplasm]. beta-glucuronidase reaction product export Paroxetine Mii, periplasmatic, no gene assigned.
- Paroxetine Mii [extracellular space] ⇌ Paroxetine Mii [periplasm]. Paroxetine Mii diffusion extracellular to periplasm, no gene assigned.
- Paroxetine Mi Glucuronide [extracellular space] ⇌ Paroxetine Mi Glucuronide [periplasm]. Paroxetine Mi Glucuronide diffusion extracellular to periplasm, no gene assigned.
- H+ [periplasm] + Paroxetine Mi Glucuronide [periplasm] → H+ [cytosol] + Paroxetine Mi Glucuronide [cytosol]. Glucuronate transport in via proton symport Paroxetine Mi Glucuronide, periplasmatic, no gene assigned.
- Paroxetine Mi [cytosol] → Paroxetine Mi [periplasm]. beta-glucuronidase reaction product export Paroxetine Mi, periplasmatic, no gene assigned.
- Paroxetine Mi [extracellular space] ⇌ Paroxetine Mi [periplasm]. Paroxetine Mi diffusion extracellular to periplasm, no gene assigned.
- Putrescine [extracellular space] ⇌ Putrescine [periplasm]. Putrescine diffusion extracellular to periplasm, no gene assigned.
- ATP [cytosol] + H2O [cytosol] + Putrescine [periplasm] → ADP [cytosol] + H+ [cytosol] + phosphate [cytosol] + Putrescine [cytosol]. Putrescine-ABC transport, periplasmatic (EC 3.6.3.31), no gene assigned.
- Putrescine [cytosol] → Putrescine [periplasm]. putrescine excretion (cytosol to extracellular), periplasmatic, no gene assigned.
- pitavastatin-glucuronide [extracellular space] ⇌ pitavastatin-glucuronide [periplasm]. pitavastatin-glucuronide diffusion extracellular to periplasm, no gene assigned.
- H+ [periplasm] + pitavastatin-glucuronide [periplasm] → H+ [cytosol] + pitavastatin-glucuronide [cytosol]. Glucuronate transport in via proton symport pitavastatin-glucuronide, periplasmatic, no gene assigned.
- pitavastatin [cytosol] → pitavastatin [periplasm]. beta-glucuronidase reaction product export pitavastatin, periplasmatic, no gene assigned.
- pitavastatin [extracellular space] ⇌ pitavastatin [periplasm]. pitavastatin diffusion extracellular to periplasm, no gene assigned.
- pravastatin glucuronide [extracellular space] ⇌ pravastatin glucuronide [periplasm]. pravastatin glucuronide diffusion extracellular to periplasm, no gene assigned.
- H+ [periplasm] + pravastatin glucuronide [periplasm] → H+ [cytosol] + pravastatin glucuronide [cytosol]. Glucuronate transport in via proton symport pravastatin glucuronide, periplasmatic, no gene assigned.
- pravastatin [cytosol] → pravastatin [periplasm]. beta-glucuronidase reaction product export pravastatin, periplasmatic, no gene assigned.
- pravastatin [extracellular space] ⇌ pravastatin [periplasm]. pravastatin diffusion extracellular to periplasm, no gene assigned.
- Pyridoxamine [extracellular space] ⇌ Pyridoxamine [periplasm]. Pyridoxamine diffusion extracellular to periplasm, no gene assigned.
- ATP [cytosol] + H2O [cytosol] + Pyridoxamine [periplasm] → ADP [cytosol] + H+ [cytosol] + phosphate [cytosol] + Pyridoxamine [cytosol]. Pyridoxamine transport via ECF transporter, periplasmatic, no gene assigned.
- Pyridoxine [extracellular space] ⇌ Pyridoxine [periplasm]. Pyridoxine diffusion extracellular to periplasm, no gene assigned.
- ATP [cytosol] + H2O [cytosol] + Pyridoxine [periplasm] → ADP [cytosol] + H+ [cytosol] + phosphate [cytosol] + Pyridoxine [cytosol]. Pyridoxine transport via ECF transporter, periplasmatic, no gene assigned.
- Pyridoxal [extracellular space] ⇌ Pyridoxal [periplasm]. Pyridoxal diffusion extracellular to periplasm, no gene assigned.
- ATP [cytosol] + H2O [cytosol] + Pyridoxal [periplasm] → ADP [cytosol] + H+ [cytosol] + phosphate [cytosol] + Pyridoxal [cytosol]. Pyridoxal transport via ECF transporter, periplasmatic, no gene assigned.
- Ubiquinone-8 [extracellular space] ⇌ Ubiquinone-8 [periplasm]. Ubiquinone-8 diffusion extracellular to periplasm, no gene assigned.
- Lactam N-Glucuronide Of R406 [extracellular space] ⇌ Lactam N-Glucuronide Of R406 [periplasm]. Lactam N-Glucuronide Of R406 diffusion extracellular to periplasm, no gene assigned.
- H+ [periplasm] + Lactam N-Glucuronide Of R406 [periplasm] → H+ [cytosol] + Lactam N-Glucuronide Of R406 [cytosol]. Glucuronate transport in via proton symport Lactam N-Glucuronide Of R406, periplasmatic, no gene assigned.
- R406 [cytosol] → R406 [periplasm]. beta-glucuronidase reaction product export R406, periplasmatic, no gene assigned.
- R406 [extracellular space] ⇌ R406 [periplasm]. R406 diffusion extracellular to periplasm, no gene assigned.
- Glucuronide R529 [extracellular space] ⇌ Glucuronide R529 [periplasm]. Glucuronide R529 diffusion extracellular to periplasm, no gene assigned.
- H+ [periplasm] + Glucuronide R529 [periplasm] → H+ [cytosol] + Glucuronide R529 [cytosol]. Glucuronate transport in via proton symport Glucuronide R529, periplasmatic, no gene assigned.
- R529 [cytosol] → R529 [periplasm]. beta-glucuronidase reaction product export R529, periplasmatic, no gene assigned.
- R529 [extracellular space] ⇌ R529 [periplasm]. R529 diffusion extracellular to periplasm, no gene assigned.
- R788 (Fostamatinib) [extracellular space] ⇌ R788 (Fostamatinib) [periplasm]. R788 (Fostamatinib) diffusion extracellular to periplasm, no gene assigned.
- regorafenib-N-ß-glucuronide [extracellular space] ⇌ regorafenib-N-ß-glucuronide [periplasm]. regorafenib-N-?î?Ö-glucuronide diffusion extracellular to periplasm, no gene assigned.
- H+ [periplasm] + regorafenib-N-ß-glucuronide [periplasm] → H+ [cytosol] + regorafenib-N-ß-glucuronide [cytosol]. Glucuronate transport in via proton symport regorafenib-glucuronide, periplasmatic, no gene assigned.
- Regorafenib [cytosol] → Regorafenib [periplasm]. beta-glucuronidase reaction product export regorafenib, periplasmatic, no gene assigned.
- Regorafenib [extracellular space] ⇌ Regorafenib [periplasm]. Regorafenib diffusion extracellular to periplasm, no gene assigned.
- Repaglinide Acyl-Beta-D-Glucuronide [extracellular space] ⇌ Repaglinide Acyl-Beta-D-Glucuronide [periplasm]. Repaglinide Acyl-Beta-D-Glucuronide diffusion extracellular to periplasm, no gene assigned.
- H+ [periplasm] + Repaglinide Acyl-Beta-D-Glucuronide [periplasm] → H+ [cytosol] + Repaglinide Acyl-Beta-D-Glucuronide [cytosol]. Glucuronate transport in via proton symport Repaglinide Acyl-Beta-D-Glucuronide, periplasmatic, no gene assigned.
- Repaglinide [cytosol] → Repaglinide [periplasm]. beta-glucuronidase reaction product export Repaglinide, periplasmatic, no gene assigned.
- Repaglinide [extracellular space] ⇌ Repaglinide [periplasm]. Repaglinide diffusion extracellular to periplasm, no gene assigned.
- Riboflavin [extracellular space] ⇌ Riboflavin [periplasm]. Riboflavin diffusion extracellular to periplasm, no gene assigned.
- H+ [periplasm] + Riboflavin [periplasm] ⇌ H+ [cytosol] + Riboflavin [cytosol]. riboflavin transport in via proton symport reversible, periplasmatic, no gene assigned.
- D-ribose [extracellular space] ⇌ D-ribose [periplasm]. D-ribose diffusion extracellular to periplasm, no gene assigned.
- ATP [cytosol] + H2O [cytosol] + D-ribose [periplasm] → ADP [cytosol] + H+ [cytosol] + phosphate [cytosol] + D-ribose [cytosol]. D-ribose transport via ABC system, periplasmatic (EC 3.6.3.17), no gene assigned.
- ATP [cytosol] + H2O [cytosol] + D-ribose [cytosol] → ADP [cytosol] + H+ [cytosol] + phosphate [cytosol] + D-ribose [periplasm]. D-ribose transport out via ABC system, periplasmatic, no gene assigned.
- L-Rhamnose [extracellular space] ⇌ L-Rhamnose [periplasm]. L-Rhamnose diffusion extracellular to periplasm, no gene assigned.
- H+ [periplasm] + L-Rhamnose [periplasm] ⇌ H+ [cytosol] + L-Rhamnose [cytosol]. L-rhamnose transport via proton symport, periplasmatic, no gene assigned.
- SKF 104557 Carbamyl Glucuronide [extracellular space] ⇌ SKF 104557 Carbamyl Glucuronide [periplasm]. SKF 104557 Carbamyl Glucuronide diffusion extracellular to periplasm, no gene assigned.
- H+ [periplasm] + SKF 104557 Carbamyl Glucuronide [periplasm] → H+ [cytosol] + SKF 104557 Carbamyl Glucuronide [cytosol]. Glucuronate transport in via proton symport SKF 104557 Carbamyl Glucuronide, periplasmatic, no gene assigned.
- SKF 104557 (N-Despropyl Ropinirole) [cytosol] → SKF 104557 (N-Despropyl Ropinirole) [periplasm]. beta-glucuronidase reaction product export SKF 104557  (N-Despropyl Ropinirole), periplasmatic, no gene assigned.
- SKF 104557 (N-Despropyl Ropinirole) [extracellular space] ⇌ SKF 104557 (N-Despropyl Ropinirole) [periplasm]. SKF 104557  (N-Despropyl Ropinirole) diffusion extracellular to periplasm, no gene assigned.
- SKF 96990 Glucuronide [extracellular space] ⇌ SKF 96990 Glucuronide [periplasm]. SKF 96990 Glucuronide diffusion extracellular to periplasm, no gene assigned.
- H+ [periplasm] + SKF 96990 Glucuronide [periplasm] → H+ [cytosol] + SKF 96990 Glucuronide [cytosol]. Glucuronate transport in via proton symport SKF 96990 Glucuronide, periplasmatic, no gene assigned.
- SKF 96990 [cytosol] → SKF 96990 [periplasm]. beta-glucuronidase reaction product export SKF 96990, periplasmatic, no gene assigned.
- SKF 96990 [extracellular space] ⇌ SKF 96990 [periplasm]. SKF 96990 diffusion extracellular to periplasm, no gene assigned.
- SKF 89124 Glucuronide [extracellular space] ⇌ SKF 89124 Glucuronide [periplasm]. SKF 89124 Glucuronide diffusion extracellular to periplasm, no gene assigned.
- H+ [periplasm] + SKF 89124 Glucuronide [periplasm] → H+ [cytosol] + SKF 89124 Glucuronide [cytosol]. Glucuronate transport in via proton symport SKF 89124 Glucuronide, periplasmatic, no gene assigned.
- Hydroxy Ropinirole [cytosol] → Hydroxy Ropinirole [periplasm]. beta-glucuronidase reaction product export Hydroxy Ropinirole, periplasmatic, no gene assigned.
- Hydroxy Ropinirole [extracellular space] ⇌ Hydroxy Ropinirole [periplasm]. Hydroxy Ropinirole diffusion extracellular to periplasm, no gene assigned.
- rosuvastatin-glucuronide [extracellular space] ⇌ rosuvastatin-glucuronide [periplasm]. rosuvastatin-glucuronide diffusion extracellular to periplasm, no gene assigned.
- H+ [periplasm] + rosuvastatin-glucuronide [periplasm] → H+ [cytosol] + rosuvastatin-glucuronide [cytosol]. Glucuronate transport in via proton symport rosuvastatin-glucuronide, periplasmatic, no gene assigned.
- rosuvastatin [cytosol] → rosuvastatin [periplasm]. beta-glucuronidase reaction product export rosuvastatin, periplasmatic, no gene assigned.
- rosuvastatin [extracellular space] ⇌ rosuvastatin [periplasm]. rosuvastatin diffusion extracellular to periplasm, no gene assigned.
- R-6-Hydroxywarfarin Glucuronate [extracellular space] ⇌ R-6-Hydroxywarfarin Glucuronate [periplasm]. R-6-Hydroxywarfarin Glucuronate diffusion extracellular to periplasm, no gene assigned.
- R-6-Hydroxywarfarin Glucuronate [periplasm] + H+ [periplasm] → R-6-Hydroxywarfarin Glucuronate [cytosol] + H+ [cytosol]. Glucuronate transport in via proton symport R-6-Hydroxywarfarin Glucuronate, periplasmatic, no gene assigned.
- R-6-Hydroxywarfarin [cytosol] → R-6-Hydroxywarfarin [periplasm]. beta-glucuronidase reaction product export R-6-Hydroxywarfarin, periplasmatic, no gene assigned.
- R-6-Hydroxywarfarin [extracellular space] ⇌ R-6-Hydroxywarfarin [periplasm]. R-6-Hydroxywarfarin diffusion extracellular to periplasm, no gene assigned.
- R-7-Hydroxy Warfarin Glucuronate [extracellular space] ⇌ R-7-Hydroxy Warfarin Glucuronate [periplasm]. R-7-Hydroxy Warfarin Glucuronate diffusion extracellular to periplasm, no gene assigned.
- R-7-Hydroxy Warfarin Glucuronate [periplasm] + H+ [periplasm] → R-7-Hydroxy Warfarin Glucuronate [cytosol] + H+ [cytosol]. Glucuronate transport in via proton symport R-7-Hydroxy Warfarin Glucuronate, periplasmatic, no gene assigned.
- R-7-Hydroxywarfarin [cytosol] → R-7-Hydroxywarfarin [periplasm]. beta-glucuronidase reaction product export R-7-Hydroxywarfarin, periplasmatic, no gene assigned.
- R-7-Hydroxywarfarin [extracellular space] ⇌ R-7-Hydroxywarfarin [periplasm]. R-7-Hydroxywarfarin diffusion extracellular to periplasm, no gene assigned.
- R-8-Hydroxywarfarin Glucuronate [extracellular space] ⇌ R-8-Hydroxywarfarin Glucuronate [periplasm]. R-8-Hydroxywarfarin Glucuronate diffusion extracellular to periplasm, no gene assigned.
- R-8-Hydroxywarfarin Glucuronate [periplasm] + H+ [periplasm] → R-8-Hydroxywarfarin Glucuronate [cytosol] + H+ [cytosol]. Glucuronate transport in via proton symport R-8-Hydroxywarfarin Glucuronate, periplasmatic, no gene assigned.
- R-8-Hydroxywarfarin [cytosol] → R-8-Hydroxywarfarin [periplasm]. beta-glucuronidase reaction product export R-8-Hydroxywarfarin, periplasmatic, no gene assigned.
- R-8-Hydroxywarfarin [extracellular space] ⇌ R-8-Hydroxywarfarin [periplasm]. R-8-Hydroxywarfarin diffusion extracellular to periplasm, no gene assigned.
- Salicin [extracellular space] ⇌ Salicin [periplasm]. Salicin diffusion extracellular to periplasm, no gene assigned.
- Phosphoenolpyruvate [cytosol] + Salicin [periplasm] → Pyruvate [cytosol] + Salicin 6-phosphate [cytosol]. salicin transport via PEP:Pyr PTS, periplasmatic, no gene assigned.
- D-glucitol [extracellular space] ⇌ D-glucitol [periplasm]. D-glucitol diffusion extracellular to periplasm, no gene assigned.
- Phosphoenolpyruvate [cytosol] + D-glucitol [periplasm] → Pyruvate [cytosol] + D-Sorbitol 6-phosphate [cytosol]. D sorbitol transport via PEPPyr PTS, periplasmatic, no gene assigned.
- Sb-611855 (Intermediate Of M3) [cytosol] → Sb-611855 (Intermediate Of M3) [periplasm]. beta-glucuronidase reaction product export Sb-611855 (Intermediate Of M3), periplasmatic, no gene assigned.
- Sb-611855 (Intermediate Of M3) [extracellular space] ⇌ Sb-611855 (Intermediate Of M3) [periplasm]. Sb-611855 (Intermediate Of M3) diffusion extracellular to periplasm, no gene assigned.
- Sb_Y (Intermediate Of M4) [cytosol] → Sb_Y (Intermediate Of M4) [periplasm]. beta-glucuronidase reaction product export Sb_Y (Intermediate Of M4), periplasmatic, no gene assigned.